D-Alanine metabolism in Enterobacteriaceae bacterium (strain FGI 57)
Subsystem of Path2Models BMID000000142321, a genome-scale metabolic model of Enterobacteriaceae bacterium (strain FGI 57). It holds 2 reactions and 4 genes.
The model assigns no subsystems; reactions are grouped by the KEGG pathway of their KEGG reaction, so a group may be only a fragment of its pathway. Arrows are two-way because the pipeline did not curate directions.

reaction | equation | compartment | EC | gene rule | PMID
MNXR614_i: D-alanine:D-alanine ligase (ADP-forming) | H(+) + D-alanyl-D-alanine + ADP + phosphate <=> 2 D-alanine zwitterion + ATP | intracellular | 6.3.2.4 | D782_3482 or D782_3778 | -
MNXR626_i: alanine racemase | D-alanine zwitterion <=> L-alanine zwitterion | intracellular | 5.1.1.1 | D782_1852 or D782_4212 | -